One subsystem of Methanosarcina barkeri MS_GCF_000970025.1.seed (wupeng1998/PEAR), a genome-scale metabolic model of Methanosarcina barkeri MS: 6 reactions and 4 genes.
The model file names no subsystems; reactions are grouped by the subsystem or pathway that their identifiers have in BiGG, VMH, KEGG or MetaCyc, so a group may be only a fragment of its pathway.

- NADP + GDP-L-fucose ⇌ NADPH + H+ + GDP-4-dehydro-D-rhamnose in the cytosol. GDP-L-fucose:NADP+ 4-oxidoreductase (3,5-epimerizing) (EC 1.1.1.271), encoded by fcl [WP_048154696.1].
- D-mannose-6-phosphate ⇌ D-Mannose1-phosphate in the cytosol. D-Mannose 6-phosphate 1,6-phosphomutase (EC 5.4.2.8), encoded by glmM [WP_048116643.1] or glmM [WP_048120340.1].
- GTP + D-Mannose1-phosphate → PPi + GDP-mannose in the cytosol. GTP:alpha-D-mannose-1-phosphate guanylyltransferase (EC 2.7.7.13), encoded by MSBRM_RS14435 [WP_048156137.1].
- GDP-mannose → H2O + GDP-4-dehydro-D-rhamnose in the cytosol. GDP-mannose 4,6-hydro-lyase (GDP-4-dehydro-6-deoxy-D-mannose-forming) (EC 4.2.1.47), encoded by gmd [WP_048154693.1].
- GDP + D-Mannose1-phosphate → Phosphate + GDP-mannose in the cytosol. GDP:D-mannose-1-phosphate guanylyltransferase (EC 2.7.7.22), encoded by MSBRM_RS14435 [WP_048156137.1].
- D-mannose-6-phosphate → 6-O-phosphonato-beta-D-fructofuranose in the cytosol. D-mannose-6-phosphate aldose-ketose-isomerase (EC 5.3.1.8), no gene assigned.

Subsystem: Fructose and mannose metabolism